L-Carnitine Degradation I (SMP0471736)

Organism: Trabulsiella guamensis ATCC 49490
Category: Metabolite Pathway / Metabolic
Propagated by homology from SMP0002051

Summary:
L-Carnitine can stimulate anaerobic growth of E.coli when exogenous electron acceptors (i.e. nitrate, etc.) are absent. During anaerobic growth, E.coli can reduce L-carnitine to γ-butyrobetaine by CoA-linked intermediates when carbon and nitrogen are present in the system. Therefore, L-carnitine may act as external electron acceptor for anaerobic growth as well as generation of an osmoprotectant for cell.